filtered-Reactions.tbl (DriesClose/Validation-PaRMMoSaHN): genome-scale metabolic model of an organism or community that the file does not name (continued)
- beta-(1,4)-mannan degradation: 3, 2
- beta-1,4-D-mannosyl-N-acetyl-D-glucosamine degradation: 3, 2
- putrescine degradation IV: 3, 5
- putrescine degradation V: 3, 5
- 2,4-dinitrotoluene degradation: 3, 4
- formate assimilation into 5,10-methylenetetrahydrofolate: 3, 2
- aliphatic glucosinolate biosynthesis, side chain elongation cycle: 3, 1
- phosphatidylcholine biosynthesis I: 3, 1
- plasmalogen biosynthesis I (aerobic): 3, 1
- type IV lipoteichoic acid biosynthesis (S. pneumoniae): 3, 1
- cell-surface glycoconjugate-linked phosphocholine biosynthesis: 3, 1
- L-alanine biosynthesis I: 3, 1
- L-isoleucine biosynthesis V: 3, 1
- L-valine degradation III (oxidative Stickland reaction): 3, 1
- PWY-8184: 3, 1
- L-leucine degradation V (oxidative Stickland reaction): 3, 1
- inosine-5'-phosphate biosynthesis I: 3, 2
- inosine-5'-phosphate biosynthesis II: 3, 2
- phosphopantothenate biosynthesis III (archaebacteria): 3, 2
- D-arabinose degradation I: 3, 5
- D-fructuronate degradation: 3, 7
- 3,6-anhydro-alpha-L-galactopyranose degradation: 3, 5
- trehalose biosynthesis IV: 3, 3
- myo-inositol degradation I: 3, 3
- stellatic acid biosynthesis: 3, 1
- L-idonate degradation: 3, 2
- L-homoserine biosynthesis: 3, 3
- pyrimidine deoxyribonucleosides degradation: 3, 1
- PYR-TO-BUT-NADPH: 3, 1
- dTDP-3-acetamido-3,6-dideoxy-alpha-D-glucose biosynthesis: 3, 7
- dTDP-alpha-D-mycaminose biosynthesis: 3, 7
- dTDP-4-O-demethyl-beta-L-noviose biosynthesis: 3, 5
- dTDP-L-daunosamine biosynthesis: 3, 5
- dTDP-sibirosamine biosynthesis: 3, 5
- cyanide detoxification I: 3, 3
- cyanide degradation: 3, 3
- phosphopantothenate biosynthesis II: 3, 1
- 1,4-dichlorobenzene degradation: 3, 4
- gamma-hexachlorocyclohexane degradation: 3, 4
- resorcinol degradation: 3, 4
- pentachlorophenol degradation: 3, 4
- 4-nitrophenol degradation II: 3, 4
- 4-sulfocatechol degradation: 3, 4
- 3,5-dichlorocatechol degradation: 3, 4
- 4-chlorocatechol degradation: 3, 4
- 3-chlorocatechol degradation I (ortho): 3, 4
- 4,5-dichlorocatechol degradation: 3, 4
- 3,4,6-trichlorocatechol degradation: 3, 4
- chlorosalicylate degradation: 3, 4
- 2,4,6-trichlorophenol degradation: 3, 4
- 3-chlorocatechol degradation II (ortho): 3, 4
- 2,4,5-trichlorophenoxyacetate degradation: 3, 4
- 4-aminophenol degradation: 3, 4
- gamma-resorcylate degradation II: 3, 4
- gamma-resorcylate degradation I: 3, 4
- L-arginine degradation IX (arginine:pyruvate transaminase pathway): 3, 8
- siroheme biosynthesis: 3, 1
- factor 430 biosynthesis: 3, 1
- coenzyme A biosynthesis III (archaea): 3, 1
- adenosylcobinamide-GDP biosynthesis from cobyrinate a,c-diamide: 3, 2
- L-ascorbate biosynthesis VI (engineered pathway): 3, 1
- menaquinol-8 biosynthesis: 3, 1
- menaquinol-7 biosynthesis: 3, 1
- menaquinol-9 biosynthesis: 3, 1
- menaquinol-6 biosynthesis: 3, 1
- menaquinol-10 biosynthesis: 3, 1
- menaquinol-11 biosynthesis: 3, 1
- menaquinol-12 biosynthesis: 3, 1
- menaquinol-13 biosynthesis: 3, 1
- menaquinol-4 biosynthesis I: 3, 1
- thioredoxin pathway: 3, 3
- PWY-8189: 3, 3
- PWY-8275: 3, 3
- glutathione-glutaredoxin redox reactions: 3, 1
- L-cysteine biosynthesis VII (from S-sulfo-L-cysteine): 3, 1
- NA-F0F1ATPSYN: 2, 13
- oleandomycin activation/inactivation: 2, 13
- arsenate detoxification I: 2, 16
- PI-ABC-TRANS: 2, 16
- coenzyme A biosynthesis II (eukaryotic): 2, 2
- polyphosphate metabolism: 2, 1
- flavin biosynthesis IV (mammalian): 2, 1
- ethylene biosynthesis I (plants): 2, 1
- L-methionine degradation I (to L-homocysteine): 2, 1
- S-adenosyl-L-methionine cycle II: 2, 1
- 2'-deoxymugineic acid phytosiderophore biosynthesis: 2, 1
- S-adenosyl-L-methionine salvage I: 2, 1
- S-adenosyl-L-methionine biosynthesis: 2, 1
- PWY-6151-GS: 2, 1
- spermine biosynthesis: 2, 2
- PWY-5386-1: 2, 2
- L-lactaldehyde degradation (aerobic): 2, 4
- lactate biosynthesis (archaea): 2, 4
- L-rhamnose degradation II: 2, 4
- hypoglycin biosynthesis: 2, 1
- L-threonine degradation V: 2, 1
- 2-hydroxypenta-2,4-dienoate degradation: 2, 2
- L-threonine degradation IV: 2, 2
- triethylamine degradation: 2, 2
- sulfoacetaldehyde degradation IV: 2, 2
- polyhydroxybutanoate biosynthesis: 2, 2
- mevalonate pathway II (archaea): 2, 2
- ketolysis: 2, 2
- isoprene biosynthesis II (engineered): 2, 2
- mevalonate pathway III (archaea): 2, 2
- 2-deoxy-D-ribose degradation II: 2, 2
- mevalonate pathway IV (archaea): 2, 2
- mevalonate pathway I: 2, 2
- L-glutamine degradation I: 2, 2
- L-glutamate biosynthesis I: 2, 2
- glutaminyl-tRNAgln biosynthesis via transamidation: 2, 2
- L-arabinose degradation III: 2, 7
- D-galactarate degradation II: 2, 6
- D-xylose degradation III: 2, 7
- D-xylose degradation V: 2, 7
- L-lysine biosynthesis IV: 2, 4
- coenzyme B biosynthesis: 2, 4
- L-lysine biosynthesis V: 2, 4
- dZTP biosynthesis: 2, 1
- dissimilatory sulfate reduction I (to hydrogen sufide)): 2, 2
- sulfite oxidation III: 2, 2
- sulfate activation for sulfonation: 2, 2
- selenate reduction: 2, 2
- UTP and CTP dephosphorylation II: 2, 1
- L-arginine degradation VI (arginase 2 pathway): 2, 1
- L-proline biosynthesis III: 2, 1
- (S)-reticuline biosynthesis I: 2, 2
- rosmarinic acid biosynthesis I: 2, 2
- L-tryptophan degradation VIII (to tryptophol): 2, 2
- L-tyrosine degradation II: 2, 2
- indole-3-acetate biosynthesis II: 2, 2
- 4-hydroxyphenylpyruvate biosynthesis: 2, 2
- atromentin biosynthesis: 2, 2
- indole-3-acetate biosynthesis VI (bacteria): 2, 2
- L-tyrosine degradation I: 2, 2
- L-tyrosine biosynthesis I: 2, 2
- L-histidine degradation V: 2, 4
- pyruvate fermentation to lactate: 2, 4
- 1,2-dichloroethane degradation: 2, 4
- L-carnitine degradation III: 2, 4
- pyruvate fermentation to acetate VIII: 2, 4
- 4-hydroxyphenylacetate degradation: 2, 4
- mannitol degradation I: 2, 1
- mannitol cycle: 2, 1
- chitin degradation I (archaea): 2, 1
- D-mannose degradation I: 2, 1
- mannitol biosynthesis: 2, 1
- PWY3O-1743: 2, 1
- urea degradation I: 2, 1
- nitrate reduction II (assimilatory): 2, 3
- trehalose degradation I (low osmolarity): 2, 4
- CDP-diacylglycerol biosynthesis II: 2, 1
- CDP-diacylglycerol biosynthesis I: 2, 1
- CDP-diacylglycerol biosynthesis III: 2, 1
- D-sorbitol degradation I: 2, 2
- PWY3: 2, 2
- pyruvate fermentation to propanoate I: 2, 4
- glycine biosynthesis I: 2, 1
- glycine betaine degradation II (mammalian): 2, 1
- L-methionine salvage from L-homocysteine: 2, 1
- acridone alkaloid biosynthesis: 2, 4
- 4-hydroxy-2(1H)-quinolone biosynthesis: 2, 4
- glycerol degradation V: 2, 2
- PRPP biosynthesis: 2, 1
- ribose phosphorylation: 2, 1
- nitric oxide biosynthesis II (mammals): 2, 2
- canavanine biosynthesis: 2, 2
- inosine-5'-phosphate biosynthesis III: 2, 2
- L-arginine degradation IV (arginine decarboxylase/agmatine deiminase pathway): 2, 2
- putrescine biosynthesis II: 2, 2
- formaldehyde oxidation VII (THF pathway): 2, 1
- 4-hydroxymandelate degradation: 2, 4
- 4-hydroxybenzoate biosynthesis IV (plants): 2, 4
- S-methyl-5'-thioadenosine degradation II: 2, 1
- 5'-deoxyadenosine degradation I: 2, 1
- Rapoport-Luebering glycolytic shunt: 2, 2
- alginate degradation: 2, 3
- 2-deoxy-D-glucose 6-phosphate degradation: 2, 2
- tetrahydrofolate biosynthesis II: 2, 1
- tetrahydrofolate salvage from 5,10-methenyltetrahydrofolate: 2, 2
- trans, trans-farnesyl diphosphate biosynthesis: 2, 1
- all-trans-farnesol biosynthesis: 2, 1
- bisabolene biosynthesis (engineered): 2, 1
- L-tyrosine biosynthesis II: 2, 2
- L-phenylalanine biosynthesis II: 2, 2
- L-tyrosine biosynthesis III: 2, 2
- L-carnitine biosynthesis: 2, 5
- choline biosynthesis III: 2, 1
- phosphatidylcholine biosynthesis II: 2, 1
- methyl phomopsenoate biosynthesis: 2, 1
- Entner-Doudoroff shunt: 2, 2
- N-acetyl-D-galactosamine degradation: 2, 1
- D-galactosamine and N-acetyl-D-galactosamine degradation: 2, 1
- fructose degradation: 2, 3
- pyrimidine deoxyribonucleosides salvage: 2, 1
- solasodine glycosylation: 2, 1
- cardenolide glucosides biosynthesis: 2, 1
- retinoate biosynthesis I: 2, 4
- L-lysine degradation III: 2, 5
- L-lysine degradation IV: 2, 5
- dipicolinate biosynthesis: 2, 5
- dTDP-3-acetamido-alpha-D-fucose biosynthesis: 2, 4
- dTDP-D-ravidosamine and dTDP-4-acetyl-D-ravidosamine biosynthesis: 2, 4
- dTDP-D-forosamine biosynthesis: 2, 4
- dTDP-D-desosamine biosynthesis: 2, 4
- dTDP-D-olivose, dTDP-D-oliose and dTDP-D-mycarose biosynthesis: 2, 4
- dTDP-L-olivose biosynthesis: 2, 4
- dTDP-L-mycarose biosynthesis: 2, 4
- dTDP-L-megosamine biosynthesis: 2, 4
- dTDP-D-beta-fucofuranose biosynthesis: 2, 4
- dTDP-N-acetylthomosamine biosynthesis: 2, 4
- dTDP-N-acetylviosamine biosynthesis: 2, 4
- dTDP-6-deoxy-alpha-D-allose biosynthesis: 2, 4
- dTDP-beta-L-4-epi-vancosamine biosynthesis: 2, 4
- dTDP-beta-L-digitoxose biosynthesis: 2, 4
- allantoin degradation to ureidoglycolate II (ammonia producing): 2, 1
- glycine betaine biosynthesis I (Gram-negative bacteria): 2, 4
- choline degradation I: 2, 4
- glycine betaine biosynthesis III (plants): 2, 4
- glycine betaine biosynthesis II (Gram-positive bacteria): 2, 4
- beta-alanine biosynthesis I: 2, 4
- beta-alanine biosynthesis IV: 2, 4
- dimethylsulfoniopropanoate biosynthesis I (Wollastonia): 2, 4
- dimethylsulfoniopropanoate biosynthesis II (Spartina): 2, 4
- L-arginine degradation VIII (arginine oxidase pathway): 2, 6
- morphine biosynthesis: 2, 1
- 4-nitrotoluene degradation II: 2, 4
- 4-chloronitrobenzene degradation: 2, 4
- 2-amino-3-carboxymuconate semialdehyde degradation to glutaryl-CoA: 2, 4
- 2-amino-3-carboxymuconate semialdehyde degradation to 2-hydroxypentadienoate: 2, 4
- 2-aminophenol degradation: 2, 4
- anthranilate degradation II (aerobic): 2, 2
- 2-aminoethylphosphonate biosynthesis: 2, 1
- adenosylcobalamin biosynthesis from adenosylcobinamide-GDP I: 2, 1
- adeninyl adenosylcobamide biosynthesis from adenosylcobinamide-GDP: 2, 1
- 2-methyladeninyl adenosylcobamide biosynthesis from adenosylcobinamide-GDP: 2, 1
- 5-methoxy-6-methylbenzimidazolyl adenosylcobamide biosynthesis from adenosylcobinamide-GDP: 2, 1
- 5-methoxybenzimidazolyl adenosylcobamide biosynthesis from adenosylcobinamide-GDP: 2, 1
- 5-methylbenzimidazolyl adenosylcobamide biosynthesis from adenosylcobinamide-GDP: 2, 1
- 5-hydroxybenzimidazolyl adenosylcobamide biosynthesis from adenosylcobinamide-GDP: 2, 1
- benzimidazolyl adenosylcobamide biosynthesis from adenosylcobinamide-GDP: 2, 1
- L-cysteine biosynthesis IX (Trichomonas vaginalis): 2, 1
- L-serine biosynthesis I: 2, 1
- L-arginine degradation II (AST pathway): 2, 3
- phytosterol biosynthesis (plants): 2, 2
- ergosterol biosynthesis I: 2, 2
- 24-epi-campesterol, fucosterol, and clionasterol biosynthesis (diatoms): 2, 2
- galactitol degradation: 2, 1
- 4-toluenesulfonate degradation I: 2, 2
- atrazine degradation I (aerobic): 2, 1
- sulfolactate degradation II: 2, 2
- 4-coumarate degradation (anaerobic): 2, 4
- vanillin and vanillate degradation I: 2, 4
- vanillin and vanillate degradation II: 2, 4
- 4-coumarate degradation (aerobic): 2, 4
- trans-caffeate degradation (aerobic): 2, 4
- bacterial bioluminescence: 2, 1
- coenzyme M biosynthesis I: 2, 3
- adenosylcobinamideGDP salvage from cobinamide II: 2, 1
- candicidin biosynthesis: 2, 1
- nitrate reduction VIIIb (dissimilatory): 2, 7
- nitrogen fixation I (ferredoxin): 2, 4
- 4-amino-2-methyl-5-diphosphomethylpyrimidine biosynthesis: 2, 1
- glycogen biosynthesis II (from UDP-D-Glucose): 2, 1
- glycolate and glyoxylate degradation II: 2, 2
- glycolate and glyoxylate degradation III: 2, 2
- CDP-archaeol biosynthesis: 2, 2
- C25,25 CDP-archaeol biosynthesis: 2, 2
- coenzyme B/coenzyme M regeneration I (methanophenazine-dependent): 2, 1
- L-alanine biosynthesis III: 2, 3
- molybdopterin biosynthesis: 2, 3
- [2Fe-2S] iron-sulfur cluster biosynthesis: 2, 3
- tRNA-uridine 2-thiolation and selenation (bacteria): 2, 3
- bis(guanylyl molybdopterin) cofactor sulfurylation: 2, 3
- cytidylyl molybdenum cofactor sulfurylation: 2, 3
- INULIN-DEGRADATION: 2, 2
- LDH-ETF-PWY: 2, 4
- alkylnitronates degradation: 1, 2
- dipyrromethane cofactor biosynthesis: 1, 1
- L-glutamate biosynthesis IV: 1, 7
- ascorbate recycling (cytosolic): 1, 1
- L-glutamine degradation II: 1, 6
- cyanate degradation: 1, 3
- CO2 fixation into oxaloacetate (anaplerotic): 1, 3
- guadinomine B biosynthesis: 1, 1
- aminopropylcadaverine biosynthesis: 1, 1
- spermidine biosynthesis III: 1, 1
- L-glutamate biosynthesis III: 1, 6
- 5-oxo-L-proline metabolism: 1, 1
- trans-4-hydroxy-L-proline degradation II: 1, 5
- D-arabinose degradation III: 1, 5
- D-galacturonate degradation II: 1, 5
- D-glucarate degradation II: 1, 5
- D-glucuronate degradation II: 1, 5
- L-lyxonate degradation: 1, 5
- FeMo cofactor biosynthesis: 1, 2
- oxalate degradation IV: 1, 1
- ethylene biosynthesis III (microbes): 1, 2
- UDP-alpha-D-glucuronate biosynthesis (from UDP-glucose): 1, 1
- teichuronic acid biosynthesis (B. subtilis 168): 1, 1
- acetate and ATP formation from acetyl-CoA I: 1, 1
- pyruvate fermentation to acetate II: 1, 1
- glycine degradation (Stickland reaction): 1, 1
- glycine biosynthesis III: 1, 1
- L-alanine degradation I: 1, 2
- ansatrienin biosynthesis: 1, 2
- PWY-8072: 1, 2
- UDP-2,3-diacetamido-2,3-dideoxy-alpha-D-mannuronate biosynthesis: 1, 2
- UDP-N-acetyl-alpha-D-galactosaminuronate biosynthesis: 1, 2
- 6-hydroxymethyl-dihydropterin diphosphate biosynthesis III (Chlamydia): 1, 1
- L-asparagine degradation I: 1, 1
- PWY-8402: 1, 1
- PWY-8419: 1, 3
- roseoflavin biosynthesis: 1, 1
- L-arginine degradation X (arginine monooxygenase pathway): 1, 2
- L-serine biosynthesis II: 1, 1
- formaldehyde oxidation IV (thiol-independent): 1, 4
- L-alanine degradation II (to D-lactate): 1, 1
- vancomycin resistance I: 1, 1
- PWY-8274: 1, 1
- 4-aminobutanoate degradation IV: 1, 4
- N-methylpyrrolidone degradation: 1, 4
- nicotine degradation II (pyrrolidine pathway): 1, 4
- jadomycin biosynthesis: 1, 1
- L-cysteine degradation II: 1, 3
- adipate degradation: 1, 2
- phenylacetate degradation I (aerobic): 1, 2
- benzoyl-CoA degradation I (aerobic): 1, 2
- 3-oxoadipate degradation: 1, 2
- 4-methylcatechol degradation (ortho cleavage): 1, 2
- adipate biosynthesis: 1, 2
- glycerol-3-phosphate shuttle: 1, 1
- phosphatidate biosynthesis (yeast): 1, 1
- glycerol degradation I: 1, 1
- beta-alanine degradation I: 1, 2
- PWY-8120: 1, 2
- pyrimidine nucleobases salvage I: 1, 1
- prenylated FMNH2 biosynthesis: 1, 1
- glycerol degradation II: 1, 1
- L-histidine degradation IV: 1, 1
- imidazole-lactate degradation: 1, 1
- AC-BUT-COATRANS: 1, 9
- aldoxime degradation: 1, 1
- NAD biosynthesis III (from nicotinamide): 1, 1
- L-citrulline degradation: 1, 2
- L-ornithine degradation II (Stickland reaction): 1, 2
- UDP-beta-L-arabinose biosynthesis I (from UDP-alpha-D-xylose): 1, 1
- methylamine degradation II: 1, 1
- D-arabitol degradation: 1, 1
- xylitol degradation: 1, 1
- L-histidine degradation III: 1, 1
- mono-trans, poly-cis decaprenyl phosphate biosynthesis: 1, 1
- geranyl diphosphate biosynthesis: 1, 1
- (3S)-linalool biosynthesis: 1, 1
- linalool biosynthesis I: 1, 1
- ipsdienol biosynthesis: 1, 1
- viridicatumtoxin biosynthesis: 1, 1
- (3R)-linalool biosynthesis: 1, 1
- drosopterin and aurodrosopterin biosynthesis: 1, 1
- taurine biosynthesis I: 1, 1
- taurine degradation III: 1, 2
- 4-aminobenzoate biosynthesis: 1, 4
- chloramphenicol biosynthesis: 1, 4
- D-gluconate degradation: 1, 1
- sorbitol biosynthesis II: 1, 1
- L-threonine biosynthesis: 1, 1
- 11-oxyandrogens biosynthesis: 1, 1
- androgen biosynthesis: 1, 1
- backdoor pathway of androgen biosynthesis: 1, 1
- pentose phosphate pathway (oxidative branch) I: 1, 1
- geranylgeranyl diphosphate biosynthesis: 1, 1
- fusicoccin A biosynthesis: 1, 1
- plaunotol biosynthesis: 1, 1
- paspaline biosynthesis: 1, 1
- brassicicene C biosynthesis: 1, 1
- ophiobolin F biosynthesis: 1, 1
- rosmarinic acid biosynthesis II: 1, 4
- (S)-reticuline biosynthesis II: 1, 4
- ferrichrome A biosynthesis: 1, 3
- suberin monomers biosynthesis: 1, 1
- ferulate degradation: 1, 1
- ectoine biosynthesis: 1, 2
- 3-dehydroquinate biosynthesis II (archaea): 1, 2
- spermidine biosynthesis II: 1, 2
- norspermidine biosynthesis: 1, 2
- grixazone biosynthesis: 1, 2
- L-methionine biosynthesis IV: 1, 2
- cremeomycin biosynthesis: 1, 2
- PWY-6559-2: 1, 2
- DIBOA-glucoside biosynthesis: 1, 2
- gentisate degradation II: 1, 1
- D-xylose degradation IV: 1, 2
- D-xylose degradation VI: 1, 2
- L-arabinose degradation IV: 1, 2
- L-arabinose degradation V: 1, 2
- methylglyoxal degradation I: 1, 0
- phenylethylamine degradation I: 1, 4
- phenylethylamine degradation II: 1, 4
- styrene degradation: 1, 4
- phenylethanol degradation: 1, 4
- glucose degradation (oxidative): 1, 1
- TYR-DEG-4HPAC: 1, 4
- catechol degradation to 2-hydroxypentadienoate II: 1, 4
- protocatechuate degradation III (para-cleavage pathway): 1, 4
- 4-amino-3-hydroxybenzoate degradation: 1, 4
- 2,3-dihydroxybenzoate degradation: 1, 4
- naphthalene degradation (aerobic): 1, 4
- carbaryl degradation: 1, 4
- (R,R)-butanediol degradation: 1, 1
- (R,R)-butanediol biosynthesis: 1, 1
- nicotinate degradation III: 1, 4
- 3-dehydroquinate biosynthesis I: 1, 1
- L-arginine degradation XII: 1, 2
- fucose degradation: 1, 1
- lactose and galactose degradation I: 1, 7
- aminopropanol phosphate biosynthesis II: 1, 1
- 2-carboxy-1,4-naphthoquinol biosynthesis: 1, 1
- fosfomycin biosynthesis: 1, 0
- phosphinothricin tripeptide biosynthesis: 1, 0
- dehydrophos biosynthesis: 1, 0
- rhizocticin A and B biosynthesis: 1, 0
- phosalacine biosynthesis: 1, 0
- PWY-8067: 1, 0
- 2-aminoethylphosphonate degradation II: 1, 1
- N-3-oxalyl-L-2,3-diaminopropanoate biosynthesis: 1, 3
- thiamine salvage IV (yeast): 1, 1
- cyclohexanol degradation: 1, 4
- nylon-6 oligomer degradation: 1, 4
- clavulanate biosynthesis: 1, 1
- toluene degradation to benzoyl-CoA (anaerobic): 1, 2
- D-galactarate degradation I: 1, 1
- sulfoacetaldehyde degradation I: 1, 2
- L-lyxose degradation: 1, 2
- L-ascorbate degradation I (bacterial, anaerobic): 1, 2
- L-ascorbate degradation II (bacterial, aerobic): 1, 2
- aminopropanol phosphate biosynthesis I: 1, 2
- sulfoacetaldehyde degradation II: 1, 2
- pyridoxal 5'-phosphate biosynthesis II: 1, 2
- PWY66-429: 1, 2
- L-glutamate biosynthesis V: 1, 1
- hydrogen oxidation II (aerobic, NAD): 1, 1
- hydrogen production II: 1, 1
- nitrate reduction VI (assimilatory): 1, 2
- biotin biosynthesis from 8-amino-7-oxononanoate I: 1, 1
- biotin biosynthesis from 8-amino-7-oxononanoate II: 1, 1
- biotin biosynthesis from 8-amino-7-oxononanoate III: 1, 1
- PYR-ACCOA-FROX: 1, 3
- NADH to cytochrome bo oxidase electron transfer II: 1, 6
- NADH to cytochrome bd oxidase electron transfer II: 1, 6
- aerobic respiration II (cytochrome c) (yeast): 1, 6
- i antigen and I antigen biosynthesis: 1, 1
- L-selenocysteine biosynthesis I (bacteria): 1, 1
- L-selenocysteine biosynthesis II (archaea and eukaryotes): 1, 1
- queuosine biosynthesis: 1, 1
- queuosine biosynthesis III (queuosine salvage): 1, 1
- tetradecanoate biosynthesis (mitochondria): 1, 2
- L-cysteine biosynthesis II (tRNA-dependent): 1, 1
- nitrogen fixation II (flavodoxin): 1, 4
- pyruvate to cytochrome bo oxidase electron transfer: 1, 2
- pyruvate to cytochrome bd oxidase electron transfer: 1, 2
- cis-genanyl-CoA degradation: 1, 1
- nitrate reduction I (denitrification): 1, 1
- nitrate reduction III (dissimilatory): 1, 1
- nitrate reduction VIII (dissimilatory): 1, 1
- nitrate reduction IX (dissimilatory): 1, 1
- nitrate reduction VII (denitrification): 1, 1
- hydrogen production I: 1, 3
- choline degradation III: 1, 2
- 5,6-dimethylbenzimidazole biosynthesis II (anaerobic): 1, 1
- PWY-8095: 1, 1
- PWY-8096: 1, 1
- PWY-8097: 1, 1
- NADP-RED-FD-NADH: 1, 3
- NA-TRANSLOCATING-RNF: 1, 4
- (1,4)-beta-D-xylan degradation: 1, 1
- trehalose biosynthesis V: 1, 1

Biomass reaction Bacterial Gram-positive biomass reaction: 36.5027 H2O + 0.0051655 TPP + 0.0051655 Riboflavin + 41.3099 ATP + 0.0051655 NAD + 0.302882 L-Glutamate + 0.302882 L-Glutamine + 0.0051655 NADP + 0.0051655 CoA + 0.0434227 UTP + 0.0051655 FAD + 0.131708 L-Methionine + 0.0051655 S-Adenosyl-L-methionine + 0.25153 L-Serine + 0.065235 GTP + 0.172124 L-Aspartate + 0.310489 L-Alanine + 0.475006 Glycine + 0.37563 L-Lysine + 0.172124 L-Asparagine + 0.00729445 Sulfate + 0.224427 L-Arginine + 0.0401912 CTP + 0.063239 L-Tryptophan + 0.204457 L-Phenylalanine + 0.128855 L-Tyrosine + 0.0660919 L-Cysteine + 0.0051655 Tetrahydrofolate + 0.0051655 10-Formyltetrahydrofolate + 0.0051655 5-Methyltetrahydrofolate + 0.216819 L-Threonine + 0.403208 L-Leucine + 0.0142772 dATP + 0.0051655 Putrescine + 0.0950963 L-Histidine + 0.357086 L-Valine + 0.0277901 dGTP + 0.0051655 Spermidine + 0.0142772 TTP + 0.313818 L-Isoleucine + 0.0277901 dCTP + 0.0051655 GSH + 0.00729445 Co2+ + 0.0051655 Pyridoxal phosphate + 0.0051655 Heme + 0.00729445 Mn2+ + 0.00729445 Zn2+ + 0.186864 L-Proline + 0.00729445 fe3 + 0.0051655 ACP + 0.00729445 Ca2+ + 0.00729445 Cu2+ + 0.00729445 Fe2+ + 0.00729445 K+ + 0.00729445 Cl- + 0.00729445 Mg + 0.00868943 phosphatidylethanolamine dioctadecanoyl + 0.00868943 Diisoheptadecanoylphosphatidylethanolamine + 0.00868943 Dianteisoheptadecanoylphosphatidylethanolamine + 0.0051655 Calomide + 0.0051655 Siroheme + 0.00868943 Phosphatidylglycerol dioctadecanoyl + 0.00868943 Stearoylcardiolipin (B. subtilis) + 0.00868943 Diisoheptadecanoylphosphatidylglycerol + 0.00868943 Isoheptadecanoylcardiolipin (B. subtilis) + 0.00868943 Dianteisoheptadecanoylphosphatidylglycerol + 0.00868943 Anteisoheptadecanoylcardiolipin (B. subtilis) + 0.00189232 Bactoprenyl diphosphate + 0.00189232 tcam + 0.00189232 Peptidoglycan polymer (n subunits) + 0.00189232 glycerol teichoic acid (n=45), linked, unsubstituted + 0.00189232 glycerol teichoic acid (n=45), linked, D-ala substituted + 0.00189232 glycerol teichoic acid (n=45), linked, glucose substituted + 0.00189232 Stearoyllipoteichoic acid (n=24), linked, unsubstituted + 0.00189232 Isoheptadecanoyllipoteichoic acid (n=24), linked, unsubstituted + 0.00189232 Anteisoheptadecanoyllipoteichoic acid (n=24), linked, unsubstituted + 0.00189232 Stearoyllipoteichoic acid (n=24), linked, glucose substituted + 0.00189232 Isoheptadecanoyllipoteichoic acid (n=24), linked, glucose substituted + 0.00189232 Anteisoheptadecanoyllipoteichoic acid (n=24), linked, glucose substituted + 0.00189232 Stearoyllipoteichoic acid (n=24), linked, N-acetyl-D-glucosamine + 0.00189232 Isoheptadecanoyllipoteichoic acid (n=24), linked, N-acetyl-D-glucosamine + 0.00189232 Anteisoheptadecanoyllipoteichoic acid (n=24), linked, N-acetyl-D-glucosamine + 0.00189232 Stearoyllipoteichoic acid (n=24), linked, D-alanine substituted + 0.00189232 Isoheptadecanoyllipoteichoic acid (n=24), linked, D-alanine substituted + 0.00189232 Anteisoheptadecanoyllipoteichoic acid (n=24), linked, D-alanine substituted => 0.285899 PPi + 41.2497 Phosphate + 41.257 H+ + 41.257 ADP + 0.0051655 Dimethylbenzimidazole + 0.0051655 apo-ACP + 0.0051655 Cobinamide + 0.00756929 Peptidoglycan polymer (n-1 subunits) + Biomass